Achromobacter xylosoxidans GCA_001298915.1 (cristalzucsd/Achromobacter_xylosoxidans): Glutamate metabolism
Organism: Achromobacter xylosoxidans
6 reactions and 12 genes.
The model file names no subsystems; reactions are grouped by the subsystem or pathway that their identifiers have in BiGG, VMH, KEGG or MetaCyc, so a group may be only a fragment of its pathway.

- H2O + L-Glutamine => Ammonium + L-Glutamate in the periplasm. Glutaminase (EC 6.3.5.2, 4.3.3.6, 6.3.5.5, 1.4.7.1, 6.3.5.4, 3.5.1.2, 6.3.4.2, 1.4.1.13, 3.5.1.38), encoded by (G_CUI99066__46__1 [CUI99066.1] and G_CUI99083__46__1 [CUI99083.1]) or G_CUI27070__46__1 [CUI27070.1] or G_CUI33242__46__1 [CUI33242.1] or G_CUJ18287__46__1 [CUJ18287.1] or G_CUI48951__46__1 [CUI48951.1] or G_CUI48969__46__1 [CUI48969.1] or G_CUI56236__46__1 [CUI56236.1]. Rhea 15892, 15889; KEGG R00256; MetaNetX MNXR100030.
- L-Glutamine + H2O => Ammonium + L-Glutamate in the cytoplasm. Glutaminase (EC 6.3.5.2, 4.3.3.6, 6.3.5.5, 1.4.7.1, 6.3.5.4, 3.5.1.2, 6.3.4.2, 1.4.1.13, 3.5.1.38), encoded by (G_CUI99066__46__1 [CUI99066.1] and G_CUI99083__46__1 [CUI99083.1]) or G_CUI27070__46__1 [CUI27070.1] or G_CUI33242__46__1 [CUI33242.1] or G_CUJ18287__46__1 [CUJ18287.1] or G_CUI48951__46__1 [CUI48951.1] or G_CUI48969__46__1 [CUI48969.1] or G_CUI56236__46__1 [CUI56236.1]. Rhea 15892, 15889; KEGG R00256; MetaNetX MNXR100030.
- H+ + L-Glutamate => 4-Aminobutanoate + CO2 in the cytoplasm. Glutamate Decarboxylase (EC 4.1.1.15), encoded by G_CUI30529__46__1 [CUI30529.1]. Rhea 17787, 17785; KEGG R00261; MetaNetX MNXR95942.
- NADP+ + L-Glutamate + H2O <=> 2-Oxoglutarate + H+ + Ammonium + NADPH in the cytoplasm. Glutamate dehydrogenase (NADP) (EC 1.4.1.13, 1.4.1.3, 1.4.1.4), encoded by G_CUJ05796__46__1 [CUJ05796.1] or G_CUI76915__46__1 [CUI76915.1] or (G_CUI99066__46__1 [CUI99066.1] and G_CUI99083__46__1 [CUI99083.1]). Rhea 11613, 11614; KEGG R00248; MetaNetX MNXR100086.
- 2-Oxoglutarate + H+ + L-Glutamine + NADPH => NADP+ + 2 L-Glutamate in the cytoplasm. Glutamate synthase (NADPH) (EC 1.4.1.13), encoded by G_CUI99066__46__1 [CUI99066.1] and G_CUI99083__46__1 [CUI99083.1]. Rhea 15503, 15501; KEGG R00114; MetaNetX MNXR100291.
- Ammonium + ATP + L-Glutamate => H+ + ADP + Phosphate + L-Glutamine in the cytoplasm. Glutamine synthetase (EC 6.3.1.2), encoded by G_CUI79760__46__1 [CUI79760.1]. Rhea 16172, 16171; KEGG R00253; MetaNetX MNXR100024.

Genes: G_CUI99066__46__1, G_CUI99083__46__1, G_CUI27070__46__1, G_CUI33242__46__1, G_CUJ18287__46__1, G_CUI48951__46__1, G_CUI48969__46__1, G_CUI56236__46__1, G_CUI30529__46__1, G_CUJ05796__46__1, G_CUI76915__46__1, G_CUI79760__46__1